One subsystem of Psychrobacter_sp_S18_bc14_testmultiplegenomes (TheMEMOLab/SalmonMicrobialGenomeAtlas_SMGA), a genome-scale metabolic model of an organism or community that the file does not name: 20 reactions and 33 genes.

- L-aspartate + Water + O2 -> Hydrogen peroxide + Ammonium + Oxaloacetate in the cytosol. L-aspartate oxidase (EC 1.4.3.16, 1.4.3.2), encoded by Psychrobacter_sp._S18_bc14__testmultiplegenomes.RAST.CDS.3282 or Psychrobacter_sp._S18_bc14__testmultiplegenomes.RAST.CDS.3283.
- L-aspartate + Fumarate -> proton + Iminoaspartate + Succinate in the cytosol. L-aspartate oxidase (EC 1.5.99), no gene assigned.
- Dihydroxyacetone phosphate + Iminoaspartate -> 2 Water + hydrogenphosphate + quinolinate(2-) in the cytosol. quinolinate synthase (EC 2.5.1.72), encoded by Psychrobacter_sp._S18_bc14__testmultiplegenomes.RAST.CDS.3284 or Psychrobacter_sp._S18_bc14__testmultiplegenomes.RAST.CDS.3285.
- 2 proton + 5-Phospho-alpha-D-ribose 1-diphosphate + quinolinate(2-) -> Carbon dioxide + Nicotinate D-ribonucleotide + Diphosphate in the cytosol. Nicotinate-Nucleotide Diphosphorylase (Carboxylating) (EC 2.4.2.19), encoded by Psychrobacter_sp._S18_bc14__testmultiplegenomes.RAST.CDS.3287.
- ATP + proton + Nicotinate D-ribonucleotide -> Deamino-NAD+ + Diphosphate in the cytosol. Nicotinate-Nucleotide Adenylyltransferase (EC 2.7.7.1, 2.7.7.18), encoded by Psychrobacter_sp._S18_bc14__testmultiplegenomes.RAST.CDS.2691.
- ATP + Deamino-NAD+ + Ammonium -> AMP + proton + Nicotinamide adenine dinucleotide + Diphosphate in the cytosol. NAD synthase (nh3) (EC 6.3.1.5, 6.3.5.1), encoded by Psychrobacter_sp._S18_bc14__testmultiplegenomes.RAST.CDS.2800.
- 5,6-Dimethylbenzimidazole + Nicotinate D-ribonucleotide -> N1-(5-Phospho-alpha-D-ribosyl)-5,6-dimethylbenzimidazole + proton + Nicotinate in the cytosol. Nicotinate-nucleotide dimethylbenzimidazole phosphoribosyltransferase (EC 2.4.2.21), encoded by Psychrobacter_sp._S18_bc14__testmultiplegenomes.RAST.CDS.1034.
- ATP + Water + Nicotinate + 5-Phospho-alpha-D-ribose 1-diphosphate -> ADP + Nicotinate D-ribonucleotide + hydrogenphosphate + Diphosphate in the cytosol. nicotinic acid mononucleotide pyrophosphorylase (EC 6.3.4.21), encoded by Psychrobacter_sp._S18_bc14__testmultiplegenomes.RAST.CDS.926 or Psychrobacter_sp._S18_bc14__testmultiplegenomes.RAST.CDS.927.
- Water + Nicotinate D-ribonucleotide -> Nicotinate D-ribonucleoside + hydrogenphosphate in the cytosol. Nicotinate D-Ribonucleotide Phosphohydrolase (EC 3.1.3.-, 3.1.3.5), encoded by Psychrobacter_sp._S18_bc14__testmultiplegenomes.RAST.CDS.1387 or Psychrobacter_sp._S18_bc14__testmultiplegenomes.RAST.CDS.2003 or (Psychrobacter_sp._S18_bc14__testmultiplegenomes.RAST.CDS.2624 or Psychrobacter_sp._S18_bc14__testmultiplegenomes.RAST.CDS.2623).
- proton + Nicotinate + 5-Phospho-alpha-D-ribose 1-diphosphate -> Nicotinate D-ribonucleotide + Diphosphate in the cytosol. NAPRTase (EC 2.4.2.11), encoded by Psychrobacter_sp._S18_bc14__testmultiplegenomes.RAST.CDS.927 or Psychrobacter_sp._S18_bc14__testmultiplegenomes.RAST.CDS.926.
- L-aspartate + O2 -> Hydrogen peroxide + proton + Iminoaspartate in the cytosol. L-aspartate oxidase (EC 1.4.3.16), encoded by Psychrobacter_sp._S18_bc14__testmultiplegenomes.RAST.CDS.3283 or Psychrobacter_sp._S18_bc14__testmultiplegenomes.RAST.CDS.3282.
- Water + Nicotinamide adenine dinucleotide -> AMP + 2 proton + NMN in the cytosol. NAD diphosphatase (EC 3.6.1.22, 3.6.1.9), encoded by Psychrobacter_sp._S18_bc14__testmultiplegenomes.RAST.CDS.173 or Psychrobacter_sp._S18_bc14__testmultiplegenomes.RAST.CDS.172.
- ATP + proton + NMN -> Nicotinamide adenine dinucleotide + Diphosphate in the cytosol. nicotinamide-nucleotide adenylyltransferase (EC 2.7.7.1, 2.7.7.18), encoded by Psychrobacter_sp._S18_bc14__testmultiplegenomes.RAST.CDS.1734 or Psychrobacter_sp._S18_bc14__testmultiplegenomes.RAST.CDS.1935 or Psychrobacter_sp._S18_bc14__testmultiplegenomes.RAST.CDS.2691.
- ADP + proton + NMN -> ATP + N-Ribosylnicotinamide in the cytosol. NMN phosphatase, encoded by Psychrobacter_sp._S18_bc14__testmultiplegenomes.RAST.CDS.528 or Psychrobacter_sp._S18_bc14__testmultiplegenomes.RAST.CDS.1734.
- ATP + Nicotinamide adenine dinucleotide -> ADP + proton + Nicotinamide adenine dinucleotide phosphate in the cytosol. NAD Kinase (EC 2.7.1.23), encoded by Psychrobacter_sp._S18_bc14__testmultiplegenomes.RAST.CDS.1228 or Psychrobacter_sp._S18_bc14__testmultiplegenomes.RAST.CDS.1229.
- dTTP + Nicotinamide adenine dinucleotide -> dTDP + proton + Nicotinamide adenine dinucleotide phosphate in the cytosol. NAD kinase (dTTP) (EC 2.7.1.23), encoded by Psychrobacter_sp._S18_bc14__testmultiplegenomes.RAST.CDS.1229 or Psychrobacter_sp._S18_bc14__testmultiplegenomes.RAST.CDS.1228.
- proton + Nicotinamide + 5-Phospho-alpha-D-ribose 1-diphosphate -> NMN + Diphosphate in the cytosol. Nicotinamide Ribotide (NMN) Synthetase (EC 2.4.2.12), encoded by Psychrobacter_sp._S18_bc14__testmultiplegenomes.RAST.CDS.1936.
- Hydrogen peroxide + proton + Nicotinamide adenine dinucleotide - reduced -> 2 Water + Nicotinamide adenine dinucleotide in the cytosol. NADH peroxidase, encoded by (Psychrobacter_sp._S18_bc14__testmultiplegenomes.RAST.CDS.1766 or Psychrobacter_sp._S18_bc14__testmultiplegenomes.RAST.CDS.1765) or (Psychrobacter_sp._S18_bc14__testmultiplegenomes.RAST.CDS.1762 or Psychrobacter_sp._S18_bc14__testmultiplegenomes.RAST.CDS.1761).
- Nicotinamide adenine dinucleotide + Nicotinamide adenine dinucleotide phosphate - reduced <-> Nicotinamide adenine dinucleotide - reduced + Nicotinamide adenine dinucleotide phosphate in the cytosol. NAD(P) transhydrogenase (B-specific), encoded by Psychrobacter_sp._S18_bc14__testmultiplegenomes.RAST.CDS.3197 or (Psychrobacter_sp._S18_bc14__testmultiplegenomes.RAST.CDS.1017 or Psychrobacter_sp._S18_bc14__testmultiplegenomes.RAST.CDS.1018) or (Psychrobacter_sp._S18_bc14__testmultiplegenomes.RAST.CDS.3196 or Psychrobacter_sp._S18_bc14__testmultiplegenomes.RAST.CDS.3195) or (Psychrobacter_sp._S18_bc14__testmultiplegenomes.RAST.CDS.3199 or Psychrobacter_sp._S18_bc14__testmultiplegenomes.RAST.CDS.3198).
- 2 proton [extracellular space] + Nicotinamide adenine dinucleotide - reduced [cytosol] + Nicotinamide adenine dinucleotide phosphate [cytosol] -> 2 proton [cytosol] + Nicotinamide adenine dinucleotide [cytosol] + Nicotinamide adenine dinucleotide phosphate - reduced [cytosol]. NAD(P) transhydrogenase (EC 1.6.1.1), encoded by Psychrobacter_sp._S18_bc14__testmultiplegenomes.RAST.CDS.3197 or (Psychrobacter_sp._S18_bc14__testmultiplegenomes.RAST.CDS.3199 or Psychrobacter_sp._S18_bc14__testmultiplegenomes.RAST.CDS.3198) or (Psychrobacter_sp._S18_bc14__testmultiplegenomes.RAST.CDS.3195 or Psychrobacter_sp._S18_bc14__testmultiplegenomes.RAST.CDS.3196) or (Psychrobacter_sp._S18_bc14__testmultiplegenomes.RAST.CDS.1018 or Psychrobacter_sp._S18_bc14__testmultiplegenomes.RAST.CDS.1017).

Subsystem: NAD metabolism